PWY-7104, PWY-7438, PWY-7110 in an organism or community that the file does not name
Subsystem of Generated from BioCyc Pathway/Genome Database (bernardnguyen/RetSynth), a genome-scale metabolic model of an organism or community that the file does not name. It holds 5 reactions and 3 genes.

reaction | equation | compartment | EC | gene rule | PMID
RXN-13667 | 2 S-adenosyl-L-methionine + dTDP-3-amino-4-dehydro-2,3,6-trideoxy-alpha-D-glucose => 2 S-adenosyl-L-homocysteine + dTDP-3-N,N-dimethylamino-4-oxo-2,3,6-trideoxy-alpha-D-glucose + 2 H+ | CCO-CYTOSOL | 2.1.1.- | G-15345 | -
RXN-13659 | dTDP-3-N,N-dimethylamino-4-oxo-2,3,6-trideoxy-alpha-D-glucose => dTDP-3-N,N-dimethylamino-4-oxo-2,3,6-trideoxy-alpha-L-glucose | CCO-CYTOSOL | 5.3.1.- | G-15346 | -
MegDV | dTDP-3-N,N-dimethylamino-4-oxo-2,3,6-trideoxy-alpha-L-glucose + NADPH + H+ => dTDP-L-megosamine + NADP+ | CCO-CYTOSOL | 1.1.1.- | G-15347 | -
dTDP-3-amino-4-oxo-2,3,6-trideoxy-alpha-D-glucose methyltransferase | S-adenosyl-L-methionine + dTDP-3-amino-4-dehydro-2,3,6-trideoxy-alpha-D-glucose => S-adenosyl-L-homocysteine + dTDP-3-N-methylamino-4-oxo-2,3,6-trideoxy-alpha-D-glucose + H+ | CCO-CYTOSOL | 2.1.1.- | G-15345 | -
RXN-13658 | S-adenosyl-L-methionine + dTDP-3-N-methylamino-4-oxo-2,3,6-trideoxy-alpha-D-glucose => S-adenosyl-L-homocysteine + dTDP-3-N,N-dimethylamino-4-oxo-2,3,6-trideoxy-alpha-D-glucose + H+ | CCO-CYTOSOL | 2.1.1.- | G-15345 | -

Genes: G-15345, G-15347, G-15346